AGORA 1.03 Campylobacter upsaliensis JV21: Glycolysis/gluconeogenesis
Organism: Campylobacter upsaliensis JV21
14 reactions and 12 genes.

1. Acetyl Coenzyme A Synthetase (ACS), EC 6.2.1.1
   acetate + ATP + CoA -> Acetyl-CoA + AMP + Diphosphate  (cytosol)
   Genes: 888826.3.peg.884

2. alcohol dehydrogenase (ethanol) (ALCD2x), EC 1.1.1.1, 1.1.1.71
   ethanol + NAD+ <-> acetaldehyde + H+ + NADH  (cytosol)
   Genes: 888826.3.peg.1113

3. Enolase (ENO), EC 4.2.1.11
   D-Glycerate 2-phosphate <-> H2O + Phosphoenolpyruvate  (cytosol)
   Genes: 888826.3.peg.1224

4. Pyruvate Kinase (PYK), EC 2.7.1.40
   ADP + H+ + Phosphoenolpyruvate -> ATP + pyruvate  (cytosol)
   Genes: 888826.3.peg.643

5. Fructose-Bisphosphate Aldolase (FBA), EC 4.1.2.13
   D-Fructose 1,6-bisphosphate <-> Dihydroxyacetone phosphate + Glyceraldehyde 3-phosphate  (cytosol)
   Genes: 888826.3.peg.1482

6. Triose-Phosphate Isomerase (TPI), EC 5.3.1.1
   Dihydroxyacetone phosphate <-> Glyceraldehyde 3-phosphate  (cytosol)
   Genes: 888826.3.peg.1194

7. Glyceraldehyde-3-Phosphate Dehydrogenase (GAPD), EC 1.2.1.12, 1.2.1.59
   Glyceraldehyde 3-phosphate + NAD+ + phosphate <-> 3-Phospho-D-glyceroyl phosphate + H+ + NADH  (cytosol)
   Genes: 888826.3.peg.1192

8. Phosphoglycerate Kinase (PGK), EC 2.7.2.3
   3-Phospho-D-glycerate + ATP <-> 3-Phospho-D-glyceroyl phosphate + ADP  (cytosol)
   Genes: 888826.3.peg.1193

9. Fructose-Bisphosphatase (FBP), EC 3.1.3.11
   D-Fructose 1,6-bisphosphate + H2O -> D-Fructose 6-phosphate + phosphate  (cytosol)
   Genes: 888826.3.peg.385

10. beta-D-Glucose 6-phosphate ketol-isomerase (G6PI3), EC 5.3.1.9
   beta-D-glucose 6-phosphate <-> D-Fructose 6-phosphate  (cytosol)
   Genes: 888826.3.peg.1344

11. Glucose-6-Phosphate Isomerase (PGI), EC 5.3.1.9
   D-Glucose 6-phosphate <-> D-Fructose 6-phosphate  (cytosol)
   Genes: 888826.3.peg.1344

12. Phosphoglycerate Mutase (PGM), EC 5.4.2.1, 5.4.2.11, 5.4.2.12
   D-Glycerate 2-phosphate <-> 3-Phospho-D-glycerate  (cytosol)
   Genes: 888826.3.peg.630

13. Phosphoglucomutase (PGMT), EC 5.4.2.2, 5.4.2.5, 5.4.2.8
   D-Glucose 1-phosphate <-> D-Glucose 6-phosphate  (cytosol)
   Genes: 888826.3.peg.1189

14. alpha-D-Glucose 6-phosphate ketol-isomerase (G6PI), EC 5.1.3.15, 5.3.1.9
   D-Glucose 6-phosphate <-> beta-D-glucose 6-phosphate  (cytosol)
   Genes: 888826.3.peg.1344